Lightreactions in an organism or community that the file does not name (part 3 of 3)
Subsystem of Model Exported from COBRA Toolbox (emilpaulitz/PCM), a genome-scale metabolic model of an organism or community that the file does not name. It holds 180 reactions and 88 genes.

137. photosystem II, EC 1.10.3.9
   2 H2O, water [chloroplast] + 4 H+, proton [chloroplast] + 4 Photon [chloroplast] + 2 Plastoquinone-9 [chloroplast] → O2, oxygen [chloroplast] + 4 H+, proton [thylakoidLumen] + 2 Plastoquinol-9 [chloroplast]
   Genes: ATN13_CG10020 and ATN13_CG10080 and ATN13_CG10340 and ATN13_CG10350 and ATN13_CG10860 and AtCg00070 and AtCg00080 and AtCg00220 and AtCg00300 and AtCg00550 and AtCg00560 and AtCg00570 and AtCg00580 and AtCg00690 and AtCg00700 and ATN13_1G15630 and ATN13_1G46240 and ATN13_1G60680 and ATN13_1G71250 and ATN13_2G14110 and ATN13_2G29680 and ATN13_3G30340 and ATN13_4G14040 and ATN13_5G65480

138. photosystem II, EC 1.10.3.9
   2 H2O, water [chloroplast] + 4 H+, proton [chloroplast] + 4 Photon [chloroplast] + 2 Plastoquinone-9 [chloroplast] → O2, oxygen [chloroplast] + 4 H+, proton [thylakoidLumen] + 2 Plastoquinol-9 [chloroplast]
   Genes: ATN13_CG10080 and ATN13_CG10350 and ATN13_CG10470 and ATN13_CG10600 and ATN13_CG10870 and AtCg00070 and AtCg00080 and AtCg00220 and AtCg00300 and AtCg00550 and AtCg00560 and AtCg00570 and AtCg00580 and AtCg00690 and AtCg00700 and ATN13_1G15630 and ATN13_1G46240 and ATN13_1G60680 and ATN13_1G71250 and ATN13_2G14110 and ATN13_2G29680 and ATN13_3G30340 and ATN13_4G28240 and ATN13_5G65480

139. photosystem II, EC 1.10.3.9
   2 H2O, water [chloroplast] + 4 H+, proton [chloroplast] + 4 Photon [chloroplast] + 2 Plastoquinone-9 [chloroplast] → O2, oxygen [chloroplast] + 4 H+, proton [thylakoidLumen] + 2 Plastoquinol-9 [chloroplast]
   Genes: ATN13_CG10020 and ATN13_CG10190 and ATN13_CG10340 and ATN13_CG10350 and ATN13_CG10470 and AtCg00070 and AtCg00080 and AtCg00220 and AtCg00300 and AtCg00550 and AtCg00560 and AtCg00570 and AtCg00580 and AtCg00690 and AtCg00700 and ATN13_1G15630 and ATN13_1G46240 and ATN13_1G60680 and ATN13_1G71250 and ATN13_2G14110 and ATN13_2G29680 and ATN13_3G30340 and ATN13_4G14040 and ATN13_5G65480

140. photosystem II, EC 1.10.3.9
   2 H2O, water [chloroplast] + 4 H+, proton [chloroplast] + 4 Photon [chloroplast] + 2 Plastoquinone-9 [chloroplast] → O2, oxygen [chloroplast] + 4 H+, proton [thylakoidLumen] + 2 Plastoquinol-9 [chloroplast]
   Genes: ATN13_CG10020 and ATN13_CG10080 and ATN13_CG10340 and ATN13_CG10350 and ATN13_CG10470 and AtCg00070 and AtCg00080 and AtCg00220 and AtCg00300 and AtCg00550 and AtCg00560 and AtCg00570 and AtCg00580 and AtCg00690 and AtCg00700 and ATN13_1G15630 and ATN13_1G46240 and ATN13_1G60680 and ATN13_1G71250 and ATN13_2G14110 and ATN13_2G29680 and ATN13_3G30340 and ATN13_4G14040 and ATN13_5G65480

141. photosystem II, EC 1.10.3.9
   2 H2O, water [chloroplast] + 4 H+, proton [chloroplast] + 4 Photon [chloroplast] + 2 Plastoquinone-9 [chloroplast] → O2, oxygen [chloroplast] + 4 H+, proton [thylakoidLumen] + 2 Plastoquinol-9 [chloroplast]
   Genes: ATN13_CG10190 and ATN13_CG10350 and ATN13_CG10600 and ATN13_CG10860 and ATN13_CG10870 and AtCg00070 and AtCg00080 and AtCg00220 and AtCg00300 and AtCg00550 and AtCg00560 and AtCg00570 and AtCg00580 and AtCg00690 and AtCg00700 and ATN13_1G15630 and ATN13_1G46240 and ATN13_1G60680 and ATN13_1G71250 and ATN13_2G14110 and ATN13_2G29680 and ATN13_3G30340 and ATN13_3G46510 and ATN13_4G28240

142. photosystem II, EC 1.10.3.9
   2 H2O, water [chloroplast] + 4 H+, proton [chloroplast] + 4 Photon [chloroplast] + 2 Plastoquinone-9 [chloroplast] → O2, oxygen [chloroplast] + 4 H+, proton [thylakoidLumen] + 2 Plastoquinol-9 [chloroplast]
   Genes: ATN13_CG10080 and ATN13_CG10350 and ATN13_CG10600 and ATN13_CG10860 and ATN13_CG10870 and AtCg00070 and AtCg00080 and AtCg00220 and AtCg00300 and AtCg00550 and AtCg00560 and AtCg00570 and AtCg00580 and AtCg00690 and AtCg00700 and ATN13_1G15630 and ATN13_1G46240 and ATN13_1G60680 and ATN13_1G71250 and ATN13_2G14110 and ATN13_2G29680 and ATN13_3G30340 and ATN13_3G46510 and ATN13_4G28240

143. photosystem II, EC 1.10.3.9
   2 H2O, water [chloroplast] + 4 H+, proton [chloroplast] + 4 Photon [chloroplast] + 2 Plastoquinone-9 [chloroplast] → O2, oxygen [chloroplast] + 4 H+, proton [thylakoidLumen] + 2 Plastoquinol-9 [chloroplast]
   Genes: ATN13_CG10190 and ATN13_CG10350 and ATN13_CG10470 and ATN13_CG10600 and ATN13_CG10870 and AtCg00070 and AtCg00080 and AtCg00220 and AtCg00300 and AtCg00550 and AtCg00560 and AtCg00570 and AtCg00580 and AtCg00690 and AtCg00700 and ATN13_1G15630 and ATN13_1G46240 and ATN13_1G60680 and ATN13_1G71250 and ATN13_2G14110 and ATN13_2G29680 and ATN13_3G30340 and ATN13_3G46510 and ATN13_4G28240

144. photosystem II, EC 1.10.3.9
   2 H2O, water [chloroplast] + 4 H+, proton [chloroplast] + 4 Photon [chloroplast] + 2 Plastoquinone-9 [chloroplast] → O2, oxygen [chloroplast] + 4 H+, proton [thylakoidLumen] + 2 Plastoquinol-9 [chloroplast]
   Genes: ATN13_CG10080 and ATN13_CG10350 and ATN13_CG10470 and ATN13_CG10600 and ATN13_CG10870 and AtCg00070 and AtCg00080 and AtCg00220 and AtCg00300 and AtCg00550 and AtCg00560 and AtCg00570 and AtCg00580 and AtCg00690 and AtCg00700 and ATN13_1G15630 and ATN13_1G46240 and ATN13_1G60680 and ATN13_1G71250 and ATN13_2G14110 and ATN13_2G29680 and ATN13_3G30340 and ATN13_3G46510 and ATN13_4G28240

145. photosystem II, EC 1.10.3.9
   2 H2O, water [chloroplast] + 4 H+, proton [chloroplast] + 4 Photon [chloroplast] + 2 Plastoquinone-9 [chloroplast] → O2, oxygen [chloroplast] + 4 H+, proton [thylakoidLumen] + 2 Plastoquinol-9 [chloroplast]
   Genes: ATN13_CG10190 and ATN13_CG10340 and ATN13_CG10350 and ATN13_CG10600 and ATN13_CG10860 and AtCg00070 and AtCg00080 and AtCg00220 and AtCg00300 and AtCg00550 and AtCg00560 and AtCg00570 and AtCg00580 and AtCg00690 and AtCg00700 and ATN13_1G15630 and ATN13_1G46240 and ATN13_1G60680 and ATN13_1G71250 and ATN13_2G14110 and ATN13_2G29680 and ATN13_3G30340 and ATN13_3G46510 and ATN13_4G28240

146. photosystem II, EC 1.10.3.9
   2 H2O, water [chloroplast] + 4 H+, proton [chloroplast] + 4 Photon [chloroplast] + 2 Plastoquinone-9 [chloroplast] → O2, oxygen [chloroplast] + 4 H+, proton [thylakoidLumen] + 2 Plastoquinol-9 [chloroplast]
   Genes: ATN13_CG10020 and ATN13_CG10190 and ATN13_CG10350 and ATN13_CG10860 and ATN13_CG10870 and AtCg00070 and AtCg00080 and AtCg00220 and AtCg00300 and AtCg00550 and AtCg00560 and AtCg00570 and AtCg00580 and AtCg00690 and AtCg00700 and ATN13_1G15630 and ATN13_1G46240 and ATN13_1G60680 and ATN13_1G71250 and ATN13_2G14110 and ATN13_2G29680 and ATN13_3G30340 and ATN13_3G46510 and ATN13_4G28240

147. photosystem II, EC 1.10.3.9
   2 H2O, water [chloroplast] + 4 H+, proton [chloroplast] + 4 Photon [chloroplast] + 2 Plastoquinone-9 [chloroplast] → O2, oxygen [chloroplast] + 4 H+, proton [thylakoidLumen] + 2 Plastoquinol-9 [chloroplast]
   Genes: ATN13_CG10080 and ATN13_CG10340 and ATN13_CG10350 and ATN13_CG10600 and ATN13_CG10860 and AtCg00070 and AtCg00080 and AtCg00220 and AtCg00300 and AtCg00550 and AtCg00560 and AtCg00570 and AtCg00580 and AtCg00690 and AtCg00700 and ATN13_1G15630 and ATN13_1G46240 and ATN13_1G60680 and ATN13_1G71250 and ATN13_2G14110 and ATN13_2G29680 and ATN13_3G30340 and ATN13_3G46510 and ATN13_4G28240

148. photosystem II, EC 1.10.3.9
   2 H2O, water [chloroplast] + 4 H+, proton [chloroplast] + 4 Photon [chloroplast] + 2 Plastoquinone-9 [chloroplast] → O2, oxygen [chloroplast] + 4 H+, proton [thylakoidLumen] + 2 Plastoquinol-9 [chloroplast]
   Genes: ATN13_CG10020 and ATN13_CG10080 and ATN13_CG10350 and ATN13_CG10860 and ATN13_CG10870 and AtCg00070 and AtCg00080 and AtCg00220 and AtCg00300 and AtCg00550 and AtCg00560 and AtCg00570 and AtCg00580 and AtCg00690 and AtCg00700 and ATN13_1G15630 and ATN13_1G46240 and ATN13_1G60680 and ATN13_1G71250 and ATN13_2G14110 and ATN13_2G29680 and ATN13_3G30340 and ATN13_3G46510 and ATN13_4G28240

149. photosystem II, EC 1.10.3.9
   2 H2O, water [chloroplast] + 4 H+, proton [chloroplast] + 4 Photon [chloroplast] + 2 Plastoquinone-9 [chloroplast] → O2, oxygen [chloroplast] + 4 H+, proton [thylakoidLumen] + 2 Plastoquinol-9 [chloroplast]
   Genes: ATN13_CG10190 and ATN13_CG10340 and ATN13_CG10350 and ATN13_CG10600 and ATN13_CG10860 and AtCg00070 and AtCg00080 and AtCg00220 and AtCg00300 and AtCg00550 and AtCg00560 and AtCg00570 and AtCg00580 and AtCg00690 and AtCg00700 and ATN13_1G15630 and ATN13_1G46240 and ATN13_1G60680 and ATN13_1G71250 and ATN13_2G14110 and ATN13_2G29680 and ATN13_3G30340 and ATN13_4G28240 and ATN13_5G65480

150. photosystem II, EC 1.10.3.9
   2 H2O, water [chloroplast] + 4 H+, proton [chloroplast] + 4 Photon [chloroplast] + 2 Plastoquinone-9 [chloroplast] → O2, oxygen [chloroplast] + 4 H+, proton [thylakoidLumen] + 2 Plastoquinol-9 [chloroplast]
   Genes: ATN13_CG10190 and ATN13_CG10340 and ATN13_CG10350 and ATN13_CG10470 and ATN13_CG10600 and AtCg00070 and AtCg00080 and AtCg00220 and AtCg00300 and AtCg00550 and AtCg00560 and AtCg00570 and AtCg00580 and AtCg00690 and AtCg00700 and ATN13_1G15630 and ATN13_1G46240 and ATN13_1G60680 and ATN13_1G71250 and ATN13_2G14110 and ATN13_2G29680 and ATN13_3G30340 and ATN13_3G46510 and ATN13_4G28240

151. photosystem II, EC 1.10.3.9
   2 H2O, water [chloroplast] + 4 H+, proton [chloroplast] + 4 Photon [chloroplast] + 2 Plastoquinone-9 [chloroplast] → O2, oxygen [chloroplast] + 4 H+, proton [thylakoidLumen] + 2 Plastoquinol-9 [chloroplast]
   Genes: ATN13_CG10020 and ATN13_CG10190 and ATN13_CG10350 and ATN13_CG10470 and ATN13_CG10870 and AtCg00070 and AtCg00080 and AtCg00220 and AtCg00300 and AtCg00550 and AtCg00560 and AtCg00570 and AtCg00580 and AtCg00690 and AtCg00700 and ATN13_1G15630 and ATN13_1G46240 and ATN13_1G60680 and ATN13_1G71250 and ATN13_2G14110 and ATN13_2G29680 and ATN13_3G30340 and ATN13_3G46510 and ATN13_4G28240

152. photosystem II, EC 1.10.3.9
   2 H2O, water [chloroplast] + 4 H+, proton [chloroplast] + 4 Photon [chloroplast] + 2 Plastoquinone-9 [chloroplast] → O2, oxygen [chloroplast] + 4 H+, proton [thylakoidLumen] + 2 Plastoquinol-9 [chloroplast]
   Genes: ATN13_CG10080 and ATN13_CG10340 and ATN13_CG10350 and ATN13_CG10470 and ATN13_CG10600 and AtCg00070 and AtCg00080 and AtCg00220 and AtCg00300 and AtCg00550 and AtCg00560 and AtCg00570 and AtCg00580 and AtCg00690 and AtCg00700 and ATN13_1G15630 and ATN13_1G46240 and ATN13_1G60680 and ATN13_1G71250 and ATN13_2G14110 and ATN13_2G29680 and ATN13_3G30340 and ATN13_3G46510 and ATN13_4G28240

153. photosystem II, EC 1.10.3.9
   2 H2O, water [chloroplast] + 4 H+, proton [chloroplast] + 4 Photon [chloroplast] + 2 Plastoquinone-9 [chloroplast] → O2, oxygen [chloroplast] + 4 H+, proton [thylakoidLumen] + 2 Plastoquinol-9 [chloroplast]
   Genes: ATN13_CG10020 and ATN13_CG10080 and ATN13_CG10350 and ATN13_CG10470 and ATN13_CG10870 and AtCg00070 and AtCg00080 and AtCg00220 and AtCg00300 and AtCg00550 and AtCg00560 and AtCg00570 and AtCg00580 and AtCg00690 and AtCg00700 and ATN13_1G15630 and ATN13_1G46240 and ATN13_1G60680 and ATN13_1G71250 and ATN13_2G14110 and ATN13_2G29680 and ATN13_3G30340 and ATN13_3G46510 and ATN13_4G28240

154. photosystem II, EC 1.10.3.9
   2 H2O, water [chloroplast] + 4 H+, proton [chloroplast] + 4 Photon [chloroplast] + 2 Plastoquinone-9 [chloroplast] → O2, oxygen [chloroplast] + 4 H+, proton [thylakoidLumen] + 2 Plastoquinol-9 [chloroplast]
   Genes: ATN13_CG10020 and ATN13_CG10190 and ATN13_CG10340 and ATN13_CG10350 and ATN13_CG10860 and AtCg00070 and AtCg00080 and AtCg00220 and AtCg00300 and AtCg00550 and AtCg00560 and AtCg00570 and AtCg00580 and AtCg00690 and AtCg00700 and ATN13_1G15630 and ATN13_1G46240 and ATN13_1G60680 and ATN13_1G71250 and ATN13_2G14110 and ATN13_2G29680 and ATN13_3G30340 and ATN13_3G46510 and ATN13_4G28240

155. photosystem II, EC 1.10.3.9
   2 H2O, water [chloroplast] + 4 H+, proton [chloroplast] + 4 Photon [chloroplast] + 2 Plastoquinone-9 [chloroplast] → O2, oxygen [chloroplast] + 4 H+, proton [thylakoidLumen] + 2 Plastoquinol-9 [chloroplast]
   Genes: ATN13_CG10020 and ATN13_CG10080 and ATN13_CG10340 and ATN13_CG10350 and ATN13_CG10860 and AtCg00070 and AtCg00080 and AtCg00220 and AtCg00300 and AtCg00550 and AtCg00560 and AtCg00570 and AtCg00580 and AtCg00690 and AtCg00700 and ATN13_1G15630 and ATN13_1G46240 and ATN13_1G60680 and ATN13_1G71250 and ATN13_2G14110 and ATN13_2G29680 and ATN13_3G30340 and ATN13_3G46510 and ATN13_4G28240

156. photosystem II, EC 1.10.3.9
   2 H2O, water [chloroplast] + 4 H+, proton [chloroplast] + 4 Photon [chloroplast] + 2 Plastoquinone-9 [chloroplast] → O2, oxygen [chloroplast] + 4 H+, proton [thylakoidLumen] + 2 Plastoquinol-9 [chloroplast]
   Genes: ATN13_CG10020 and ATN13_CG10190 and ATN13_CG10340 and ATN13_CG10350 and ATN13_CG10470 and AtCg00070 and AtCg00080 and AtCg00220 and AtCg00300 and AtCg00550 and AtCg00560 and AtCg00570 and AtCg00580 and AtCg00690 and AtCg00700 and ATN13_1G15630 and ATN13_1G46240 and ATN13_1G60680 and ATN13_1G71250 and ATN13_2G14110 and ATN13_2G29680 and ATN13_3G30340 and ATN13_3G46510 and ATN13_4G28240

157. photosystem II, EC 1.10.3.9
   2 H2O, water [chloroplast] + 4 H+, proton [chloroplast] + 4 Photon [chloroplast] + 2 Plastoquinone-9 [chloroplast] → O2, oxygen [chloroplast] + 4 H+, proton [thylakoidLumen] + 2 Plastoquinol-9 [chloroplast]
   Genes: ATN13_CG10020 and ATN13_CG10080 and ATN13_CG10340 and ATN13_CG10350 and ATN13_CG10470 and AtCg00070 and AtCg00080 and AtCg00220 and AtCg00300 and AtCg00550 and AtCg00560 and AtCg00570 and AtCg00580 and AtCg00690 and AtCg00700 and ATN13_1G15630 and ATN13_1G46240 and ATN13_1G60680 and ATN13_1G71250 and ATN13_2G14110 and ATN13_2G29680 and ATN13_3G30340 and ATN13_3G46510 and ATN13_4G28240

158. photosystem II, EC 1.10.3.9
   2 H2O, water [chloroplast] + 4 H+, proton [chloroplast] + 4 Photon [chloroplast] + 2 Plastoquinone-9 [chloroplast] → O2, oxygen [chloroplast] + 4 H+, proton [thylakoidLumen] + 2 Plastoquinol-9 [chloroplast]
   Genes: ATN13_CG10190 and ATN13_CG10350 and ATN13_CG10600 and ATN13_CG10860 and ATN13_CG10870 and AtCg00070 and AtCg00080 and AtCg00220 and AtCg00300 and AtCg00550 and AtCg00560 and AtCg00570 and AtCg00580 and AtCg00690 and AtCg00700 and ATN13_1G15630 and ATN13_1G46240 and ATN13_1G60680 and ATN13_1G71250 and ATN13_2G14110 and ATN13_2G29680 and ATN13_3G30340 and ATN13_3G46510 and ATN13_4G14040

159. photosystem II, EC 1.10.3.9
   2 H2O, water [chloroplast] + 4 H+, proton [chloroplast] + 4 Photon [chloroplast] + 2 Plastoquinone-9 [chloroplast] → O2, oxygen [chloroplast] + 4 H+, proton [thylakoidLumen] + 2 Plastoquinol-9 [chloroplast]
   Genes: ATN13_CG10080 and ATN13_CG10350 and ATN13_CG10600 and ATN13_CG10860 and ATN13_CG10870 and AtCg00070 and AtCg00080 and AtCg00220 and AtCg00300 and AtCg00550 and AtCg00560 and AtCg00570 and AtCg00580 and AtCg00690 and AtCg00700 and ATN13_1G15630 and ATN13_1G46240 and ATN13_1G60680 and ATN13_1G71250 and ATN13_2G14110 and ATN13_2G29680 and ATN13_3G30340 and ATN13_3G46510 and ATN13_4G14040

160. photosystem II, EC 1.10.3.9
   2 H2O, water [chloroplast] + 4 H+, proton [chloroplast] + 4 Photon [chloroplast] + 2 Plastoquinone-9 [chloroplast] → O2, oxygen [chloroplast] + 4 H+, proton [thylakoidLumen] + 2 Plastoquinol-9 [chloroplast]
   Genes: ATN13_CG10020 and ATN13_CG10190 and ATN13_CG10350 and ATN13_CG10860 and ATN13_CG10870 and AtCg00070 and AtCg00080 and AtCg00220 and AtCg00300 and AtCg00550 and AtCg00560 and AtCg00570 and AtCg00580 and AtCg00690 and AtCg00700 and ATN13_1G15630 and ATN13_1G46240 and ATN13_1G60680 and ATN13_1G71250 and ATN13_2G14110 and ATN13_2G29680 and ATN13_3G30340 and ATN13_4G28240 and ATN13_5G65480

161. photosystem II, EC 1.10.3.9
   2 H2O, water [chloroplast] + 4 H+, proton [chloroplast] + 4 Photon [chloroplast] + 2 Plastoquinone-9 [chloroplast] → O2, oxygen [chloroplast] + 4 H+, proton [thylakoidLumen] + 2 Plastoquinol-9 [chloroplast]
   Genes: ATN13_CG10190 and ATN13_CG10350 and ATN13_CG10470 and ATN13_CG10600 and ATN13_CG10870 and AtCg00070 and AtCg00080 and AtCg00220 and AtCg00300 and AtCg00550 and AtCg00560 and AtCg00570 and AtCg00580 and AtCg00690 and AtCg00700 and ATN13_1G15630 and ATN13_1G46240 and ATN13_1G60680 and ATN13_1G71250 and ATN13_2G14110 and ATN13_2G29680 and ATN13_3G30340 and ATN13_3G46510 and ATN13_4G14040

162. photosystem II, EC 1.10.3.9
   2 H2O, water [chloroplast] + 4 H+, proton [chloroplast] + 4 Photon [chloroplast] + 2 Plastoquinone-9 [chloroplast] → O2, oxygen [chloroplast] + 4 H+, proton [thylakoidLumen] + 2 Plastoquinol-9 [chloroplast]
   Genes: ATN13_CG10080 and ATN13_CG10350 and ATN13_CG10470 and ATN13_CG10600 and ATN13_CG10870 and AtCg00070 and AtCg00080 and AtCg00220 and AtCg00300 and AtCg00550 and AtCg00560 and AtCg00570 and AtCg00580 and AtCg00690 and AtCg00700 and ATN13_1G15630 and ATN13_1G46240 and ATN13_1G60680 and ATN13_1G71250 and ATN13_2G14110 and ATN13_2G29680 and ATN13_3G30340 and ATN13_3G46510 and ATN13_4G14040

163. photosystem II, EC 1.10.3.9
   2 H2O, water [chloroplast] + 4 H+, proton [chloroplast] + 4 Photon [chloroplast] + 2 Plastoquinone-9 [chloroplast] → O2, oxygen [chloroplast] + 4 H+, proton [thylakoidLumen] + 2 Plastoquinol-9 [chloroplast]
   Genes: ATN13_CG10190 and ATN13_CG10340 and ATN13_CG10350 and ATN13_CG10600 and ATN13_CG10860 and AtCg00070 and AtCg00080 and AtCg00220 and AtCg00300 and AtCg00550 and AtCg00560 and AtCg00570 and AtCg00580 and AtCg00690 and AtCg00700 and ATN13_1G15630 and ATN13_1G46240 and ATN13_1G60680 and ATN13_1G71250 and ATN13_2G14110 and ATN13_2G29680 and ATN13_3G30340 and ATN13_3G46510 and ATN13_4G14040

164. photosystem II, EC 1.10.3.9
   2 H2O, water [chloroplast] + 4 H+, proton [chloroplast] + 4 Photon [chloroplast] + 2 Plastoquinone-9 [chloroplast] → O2, oxygen [chloroplast] + 4 H+, proton [thylakoidLumen] + 2 Plastoquinol-9 [chloroplast]
   Genes: ATN13_CG10020 and ATN13_CG10190 and ATN13_CG10350 and ATN13_CG10860 and ATN13_CG10870 and AtCg00070 and AtCg00080 and AtCg00220 and AtCg00300 and AtCg00550 and AtCg00560 and AtCg00570 and AtCg00580 and AtCg00690 and AtCg00700 and ATN13_1G15630 and ATN13_1G46240 and ATN13_1G60680 and ATN13_1G71250 and ATN13_2G14110 and ATN13_2G29680 and ATN13_3G30340 and ATN13_3G46510 and ATN13_4G14040

165. photosystem II, EC 1.10.3.9
   2 H2O, water [chloroplast] + 4 H+, proton [chloroplast] + 4 Photon [chloroplast] + 2 Plastoquinone-9 [chloroplast] → O2, oxygen [chloroplast] + 4 H+, proton [thylakoidLumen] + 2 Plastoquinol-9 [chloroplast]
   Genes: ATN13_CG10080 and ATN13_CG10340 and ATN13_CG10350 and ATN13_CG10600 and ATN13_CG10860 and AtCg00070 and AtCg00080 and AtCg00220 and AtCg00300 and AtCg00550 and AtCg00560 and AtCg00570 and AtCg00580 and AtCg00690 and AtCg00700 and ATN13_1G15630 and ATN13_1G46240 and ATN13_1G60680 and ATN13_1G71250 and ATN13_2G14110 and ATN13_2G29680 and ATN13_3G30340 and ATN13_3G46510 and ATN13_4G14040

166. photosystem II, EC 1.10.3.9
   2 H2O, water [chloroplast] + 4 H+, proton [chloroplast] + 4 Photon [chloroplast] + 2 Plastoquinone-9 [chloroplast] → O2, oxygen [chloroplast] + 4 H+, proton [thylakoidLumen] + 2 Plastoquinol-9 [chloroplast]
   Genes: ATN13_CG10020 and ATN13_CG10080 and ATN13_CG10350 and ATN13_CG10860 and ATN13_CG10870 and AtCg00070 and AtCg00080 and AtCg00220 and AtCg00300 and AtCg00550 and AtCg00560 and AtCg00570 and AtCg00580 and AtCg00690 and AtCg00700 and ATN13_1G15630 and ATN13_1G46240 and ATN13_1G60680 and ATN13_1G71250 and ATN13_2G14110 and ATN13_2G29680 and ATN13_3G30340 and ATN13_3G46510 and ATN13_4G14040

167. photosystem II, EC 1.10.3.9
   2 H2O, water [chloroplast] + 4 H+, proton [chloroplast] + 4 Photon [chloroplast] + 2 Plastoquinone-9 [chloroplast] → O2, oxygen [chloroplast] + 4 H+, proton [thylakoidLumen] + 2 Plastoquinol-9 [chloroplast]
   Genes: ATN13_CG10190 and ATN13_CG10340 and ATN13_CG10350 and ATN13_CG10470 and ATN13_CG10600 and AtCg00070 and AtCg00080 and AtCg00220 and AtCg00300 and AtCg00550 and AtCg00560 and AtCg00570 and AtCg00580 and AtCg00690 and AtCg00700 and ATN13_1G15630 and ATN13_1G46240 and ATN13_1G60680 and ATN13_1G71250 and ATN13_2G14110 and ATN13_2G29680 and ATN13_3G30340 and ATN13_3G46510 and ATN13_4G14040

168. photosystem II, EC 1.10.3.9
   2 H2O, water [chloroplast] + 4 H+, proton [chloroplast] + 4 Photon [chloroplast] + 2 Plastoquinone-9 [chloroplast] → O2, oxygen [chloroplast] + 4 H+, proton [thylakoidLumen] + 2 Plastoquinol-9 [chloroplast]
   Genes: ATN13_CG10020 and ATN13_CG10190 and ATN13_CG10350 and ATN13_CG10470 and ATN13_CG10870 and AtCg00070 and AtCg00080 and AtCg00220 and AtCg00300 and AtCg00550 and AtCg00560 and AtCg00570 and AtCg00580 and AtCg00690 and AtCg00700 and ATN13_1G15630 and ATN13_1G46240 and ATN13_1G60680 and ATN13_1G71250 and ATN13_2G14110 and ATN13_2G29680 and ATN13_3G30340 and ATN13_3G46510 and ATN13_4G14040

169. photosystem II, EC 1.10.3.9
   2 H2O, water [chloroplast] + 4 H+, proton [chloroplast] + 4 Photon [chloroplast] + 2 Plastoquinone-9 [chloroplast] → O2, oxygen [chloroplast] + 4 H+, proton [thylakoidLumen] + 2 Plastoquinol-9 [chloroplast]
   Genes: ATN13_CG10080 and ATN13_CG10340 and ATN13_CG10350 and ATN13_CG10470 and ATN13_CG10600 and AtCg00070 and AtCg00080 and AtCg00220 and AtCg00300 and AtCg00550 and AtCg00560 and AtCg00570 and AtCg00580 and AtCg00690 and AtCg00700 and ATN13_1G15630 and ATN13_1G46240 and ATN13_1G60680 and ATN13_1G71250 and ATN13_2G14110 and ATN13_2G29680 and ATN13_3G30340 and ATN13_3G46510 and ATN13_4G14040

170. photosystem II, EC 1.10.3.9
   2 H2O, water [chloroplast] + 4 H+, proton [chloroplast] + 4 Photon [chloroplast] + 2 Plastoquinone-9 [chloroplast] → O2, oxygen [chloroplast] + 4 H+, proton [thylakoidLumen] + 2 Plastoquinol-9 [chloroplast]
   Genes: ATN13_CG10020 and ATN13_CG10080 and ATN13_CG10350 and ATN13_CG10470 and ATN13_CG10870 and AtCg00070 and AtCg00080 and AtCg00220 and AtCg00300 and AtCg00550 and AtCg00560 and AtCg00570 and AtCg00580 and AtCg00690 and AtCg00700 and ATN13_1G15630 and ATN13_1G46240 and ATN13_1G60680 and ATN13_1G71250 and ATN13_2G14110 and ATN13_2G29680 and ATN13_3G30340 and ATN13_3G46510 and ATN13_4G14040

171. photosystem II, EC 1.10.3.9
   2 H2O, water [chloroplast] + 4 H+, proton [chloroplast] + 4 Photon [chloroplast] + 2 Plastoquinone-9 [chloroplast] → O2, oxygen [chloroplast] + 4 H+, proton [thylakoidLumen] + 2 Plastoquinol-9 [chloroplast]
   Genes: ATN13_CG10080 and ATN13_CG10340 and ATN13_CG10350 and ATN13_CG10600 and ATN13_CG10860 and AtCg00070 and AtCg00080 and AtCg00220 and AtCg00300 and AtCg00550 and AtCg00560 and AtCg00570 and AtCg00580 and AtCg00690 and AtCg00700 and ATN13_1G15630 and ATN13_1G46240 and ATN13_1G60680 and ATN13_1G71250 and ATN13_2G14110 and ATN13_2G29680 and ATN13_3G30340 and ATN13_4G28240 and ATN13_5G65480

172. photosystem II, EC 1.10.3.9
   2 H2O, water [chloroplast] + 4 H+, proton [chloroplast] + 4 Photon [chloroplast] + 2 Plastoquinone-9 [chloroplast] → O2, oxygen [chloroplast] + 4 H+, proton [thylakoidLumen] + 2 Plastoquinol-9 [chloroplast]
   Genes: ATN13_CG10020 and ATN13_CG10190 and ATN13_CG10340 and ATN13_CG10350 and ATN13_CG10860 and AtCg00070 and AtCg00080 and AtCg00220 and AtCg00300 and AtCg00550 and AtCg00560 and AtCg00570 and AtCg00580 and AtCg00690 and AtCg00700 and ATN13_1G15630 and ATN13_1G46240 and ATN13_1G60680 and ATN13_1G71250 and ATN13_2G14110 and ATN13_2G29680 and ATN13_3G30340 and ATN13_3G46510 and ATN13_4G14040

173. photosystem II, EC 1.10.3.9
   2 H2O, water [chloroplast] + 4 H+, proton [chloroplast] + 4 Photon [chloroplast] + 2 Plastoquinone-9 [chloroplast] → O2, oxygen [chloroplast] + 4 H+, proton [thylakoidLumen] + 2 Plastoquinol-9 [chloroplast]
   Genes: ATN13_CG10020 and ATN13_CG10080 and ATN13_CG10340 and ATN13_CG10350 and ATN13_CG10860 and AtCg00070 and AtCg00080 and AtCg00220 and AtCg00300 and AtCg00550 and AtCg00560 and AtCg00570 and AtCg00580 and AtCg00690 and AtCg00700 and ATN13_1G15630 and ATN13_1G46240 and ATN13_1G60680 and ATN13_1G71250 and ATN13_2G14110 and ATN13_2G29680 and ATN13_3G30340 and ATN13_3G46510 and ATN13_4G14040

174. photosystem II, EC 1.10.3.9
   2 H2O, water [chloroplast] + 4 H+, proton [chloroplast] + 4 Photon [chloroplast] + 2 Plastoquinone-9 [chloroplast] → O2, oxygen [chloroplast] + 4 H+, proton [thylakoidLumen] + 2 Plastoquinol-9 [chloroplast]
   Genes: ATN13_CG10020 and ATN13_CG10190 and ATN13_CG10340 and ATN13_CG10350 and ATN13_CG10470 and AtCg00070 and AtCg00080 and AtCg00220 and AtCg00300 and AtCg00550 and AtCg00560 and AtCg00570 and AtCg00580 and AtCg00690 and AtCg00700 and ATN13_1G15630 and ATN13_1G46240 and ATN13_1G60680 and ATN13_1G71250 and ATN13_2G14110 and ATN13_2G29680 and ATN13_3G30340 and ATN13_3G46510 and ATN13_4G14040

175. photosystem II, EC 1.10.3.9
   2 H2O, water [chloroplast] + 4 H+, proton [chloroplast] + 4 Photon [chloroplast] + 2 Plastoquinone-9 [chloroplast] → O2, oxygen [chloroplast] + 4 H+, proton [thylakoidLumen] + 2 Plastoquinol-9 [chloroplast]
   Genes: ATN13_CG10020 and ATN13_CG10080 and ATN13_CG10340 and ATN13_CG10350 and ATN13_CG10470 and AtCg00070 and AtCg00080 and AtCg00220 and AtCg00300 and AtCg00550 and AtCg00560 and AtCg00570 and AtCg00580 and AtCg00690 and AtCg00700 and ATN13_1G15630 and ATN13_1G46240 and ATN13_1G60680 and ATN13_1G71250 and ATN13_2G14110 and ATN13_2G29680 and ATN13_3G30340 and ATN13_3G46510 and ATN13_4G14040

176. photosystem II, EC 1.10.3.9
   2 H2O, water [chloroplast] + 4 H+, proton [chloroplast] + 4 Photon [chloroplast] + 2 Plastoquinone-9 [chloroplast] → O2, oxygen [chloroplast] + 4 H+, proton [thylakoidLumen] + 2 Plastoquinol-9 [chloroplast]
   Genes: ATN13_CG10190 and ATN13_CG10350 and ATN13_CG10600 and ATN13_CG10860 and ATN13_CG10870 and AtCg00070 and AtCg00080 and AtCg00220 and AtCg00300 and AtCg00550 and AtCg00560 and AtCg00570 and AtCg00580 and AtCg00690 and AtCg00700 and ATN13_1G15630 and ATN13_1G46240 and ATN13_1G60680 and ATN13_1G71250 and ATN13_2G14110 and ATN13_2G29680 and ATN13_3G30340 and ATN13_4G28240 and ATN13_5G65480

177. photosystem II, EC 1.10.3.9
   2 H2O, water [chloroplast] + 4 H+, proton [chloroplast] + 4 Photon [chloroplast] + 2 Plastoquinone-9 [chloroplast] → O2, oxygen [chloroplast] + 4 H+, proton [thylakoidLumen] + 2 Plastoquinol-9 [chloroplast]
   Genes: ATN13_CG10020 and ATN13_CG10080 and ATN13_CG10350 and ATN13_CG10860 and ATN13_CG10870 and AtCg00070 and AtCg00080 and AtCg00220 and AtCg00300 and AtCg00550 and AtCg00560 and AtCg00570 and AtCg00580 and AtCg00690 and AtCg00700 and ATN13_1G15630 and ATN13_1G46240 and ATN13_1G60680 and ATN13_1G71250 and ATN13_2G14110 and ATN13_2G29680 and ATN13_3G30340 and ATN13_4G28240 and ATN13_5G65480

178. photosystem II, EC 1.10.3.9
   2 H2O, water [chloroplast] + 4 H+, proton [chloroplast] + 4 Photon [chloroplast] + 2 Plastoquinone-9 [chloroplast] → O2, oxygen [chloroplast] + 4 H+, proton [thylakoidLumen] + 2 Plastoquinol-9 [chloroplast]
   Genes: ATN13_CG10190 and ATN13_CG10340 and ATN13_CG10350 and ATN13_CG10470 and ATN13_CG10600 and AtCg00070 and AtCg00080 and AtCg00220 and AtCg00300 and AtCg00550 and AtCg00560 and AtCg00570 and AtCg00580 and AtCg00690 and AtCg00700 and ATN13_1G15630 and ATN13_1G46240 and ATN13_1G60680 and ATN13_1G71250 and ATN13_2G14110 and ATN13_2G29680 and ATN13_3G30340 and ATN13_4G28240 and ATN13_5G65480

179. photosystem II, EC 1.10.3.9
   2 H2O, water [chloroplast] + 4 H+, proton [chloroplast] + 4 Photon [chloroplast] + 2 Plastoquinone-9 [chloroplast] → O2, oxygen [chloroplast] + 4 H+, proton [thylakoidLumen] + 2 Plastoquinol-9 [chloroplast]
   Genes: ATN13_CG10020 and ATN13_CG10190 and ATN13_CG10350 and ATN13_CG10470 and ATN13_CG10870 and AtCg00070 and AtCg00080 and AtCg00220 and AtCg00300 and AtCg00550 and AtCg00560 and AtCg00570 and AtCg00580 and AtCg00690 and AtCg00700 and ATN13_1G15630 and ATN13_1G46240 and ATN13_1G60680 and ATN13_1G71250 and ATN13_2G14110 and ATN13_2G29680 and ATN13_3G30340 and ATN13_4G28240 and ATN13_5G65480

180. ATP phosphohydrolase, EC 3.6.1.5, 3.6.1.8, 3.6.1.15, 3.6.1.-, 7.1.2.2
   H2O, water + Adenosine 5-triphosphate → Adenosine 5-diphosphate + Orthophosphate + H+, proton  (chloroplast)
   Genes: ATN13_1G28600 and ATN13_5G65120